EMBL GEMs Clostridium botulinum A str Hall: Transport, Inner Membrane
Organism: Clostridium botulinum A str Hall
101 reactions and 50 genes.
The model file names no subsystems; reactions are grouped by the subsystem or pathway that their identifiers have in BiGG, VMH, KEGG or MetaCyc, so a group may be only a fragment of its pathway.

1. 1,2 diacylglycerol transport via flipping (periplasm to cytoplasm, n-C12:0) (12DGR120tipp)
   1,2-Diacyl-sn-glycerol (didodecanoyl, n-C12:0) [periplasm] → 1,2-Diacyl-sn-glycerol (didodecanoyl, n-C12:0) [cytosol]

2. 1,2 diacylglycerol transport via flipping (periplasm to cytoplasm, n-C14:0) (12DGR140tipp)
   1,2-Diacyl-sn-glycerol (ditetradecanoyl, n-C14:0) [periplasm] → 1,2-Diacyl-sn-glycerol (ditetradecanoyl, n-C14:0) [cytosol]

3. 1,2 diacylglycerol transport via flipping (periplasm to cytoplasm, n-C14:1) (12DGR141tipp)
   1,2-Diacyl-sn-glycerol (ditetradec-7-enoyl, n-C14:1) [periplasm] → 1,2-Diacyl-sn-glycerol (ditetradec-7-enoyl, n-C14:1) [cytosol]

4. 1,2 diacylglycerol transport via flipping (periplasm to cytoplasm, n-C16:0) (12DGR160tipp)
   1,2-Diacyl-sn-glycerol (dihexadecanoyl, n-C16:0) [periplasm] → 1,2-Diacyl-sn-glycerol (dihexadecanoyl, n-C16:0) [cytosol]

5. 1,2 diacylglycerol transport via flipping (periplasm to cytoplasm, n-C16:1) (12DGR161tipp)
   1,2-Diacyl-sn-glycerol (dihexadec-9-enoyl, n-C16:1) [periplasm] → 1,2-Diacyl-sn-glycerol (dihexadec-9-enoyl, n-C16:1) [cytosol]

6. 1,2 diacylglycerol transport via flipping (periplasm to cytoplasm, n-C18:0) (12DGR180tipp)
   1,2-Diacyl-sn-glycerol (dioctadecanoyl, n-C18:0) [periplasm] → 1,2-Diacyl-sn-glycerol (dioctadecanoyl, n-C18:0) [cytosol]

7. 1,2 diacylglycerol transport via flipping (periplasm to cytoplasm, n-C18:1) (12DGR181tipp)
   1,2-Diacyl-sn-glycerol (dioctadec-11-enoyl, n-C18:1) [periplasm] → 1,2-Diacyl-sn-glycerol (dioctadec-11-enoyl, n-C18:1) [cytosol]

8. 2-Acyl-sn-glycero-3-phosphoethanolamine (n-C14:1) transporter via facilitated diffusion (periplasm) (2AGPE141tipp)
   2-Acyl-sn-glycero-3-phosphoethanolamine (n-C14:1) [periplasm] → 2-Acyl-sn-glycero-3-phosphoethanolamine (n-C14:1) [cytosol]

9. 2-Acyl-sn-glycero-3-phosphoethanolamine (n-C18:0) transporter via facilitated diffusion (periplasm) (2AGPE180tipp)
   2-Acyl-sn-glycero-3-phosphoethanolamine (n-C18:0) [periplasm] → 2-Acyl-sn-glycero-3-phosphoethanolamine (n-C18:0) [cytosol]

10. 2-Acyl-sn-glycero-3-phosphoglycerol (n-C12:0) transporter via facilitated diffusion (periplasm) (2AGPG120tipp)
   2-Acyl-sn-glycero-3-phosphoglycerol (n-C12:0) [periplasm] → 2-Acyl-sn-glycero-3-phosphoglycerol (n-C12:0) [cytosol]

11. 2-Acyl-sn-glycero-3-phosphoglycerol (n-C14:0) transporter via facilitated diffusion (periplasm) (2AGPG140tipp)
   2-Acyl-sn-glycero-3-phosphoglycerol (n-C14:0) [periplasm] → 2-Acyl-sn-glycero-3-phosphoglycerol (n-C14:0) [cytosol]

12. 2-Acyl-sn-glycero-3-phosphoglycerol (n-C14:1) transporter via facilitated diffusion (periplasm) (2AGPG141tipp)
   2-Acyl-sn-glycero-3-phosphoglycerol (n-C14:1) [periplasm] → 2-Acyl-sn-glycero-3-phosphoglycerol (n-C14:1) [cytosol]

13. 2-Acyl-sn-glycero-3-phosphoglycerol (n-C16:0) transporter via facilitated diffusion (periplasm) (2AGPG160tipp)
   2-Acyl-sn-glycero-3-phosphoglycerol (n-C16:0) [periplasm] → 2-Acyl-sn-glycero-3-phosphoglycerol (n-C16:0) [cytosol]

14. 2-Acyl-sn-glycero-3-phosphoglycerol (n-C16:1) transporter via facilitated diffusion (periplasm) (2AGPG161tipp)
   2-Acyl-sn-glycero-3-phosphoglycerol (n-C16:1) [periplasm] → 2-Acyl-sn-glycero-3-phosphoglycerol (n-C16:1) [cytosol]

15. 2-Acyl-sn-glycero-3-phosphoglycerol (n-C18:0) transporter via facilitated diffusion (periplasm) (2AGPG180tipp)
   2-Acyl-sn-glycero-3-phosphoglycerol (n-C18:0) [periplasm] → 2-Acyl-sn-glycero-3-phosphoglycerol (n-C18:0) [cytosol]

16. 2-Acyl-sn-glycero-3-phosphoglycerol (n-C18:1) transporter via facilitated diffusion (periplasm) (2AGPG181tipp)
   2-Acyl-sn-glycero-3-phosphoglycerol (n-C18:1) [periplasm] → 2-Acyl-sn-glycero-3-phosphoglycerol (n-C18:1) [cytosol]

17. 4-hydroxybenzoaldehyde transport in via proton symport  (periplasm) (4HBALDt2pp)
   H+ [periplasm] + 4-Hydroxybenzaldehyde [periplasm] → H+ [cytosol] + 4-Hydroxybenzaldehyde [cytosol]

18. 4 hydroxyphenylacetate transport in via proton symport periplasm (4HOXPACt2pp)
   H+ [periplasm] + 4-Hydroxyphenylacetate [periplasm] → H+ [cytosol] + 4-Hydroxyphenylacetate [cytosol]
   Genes: YP_001388548.1

19. N-Acetyl-D-glucosamine transport via PEP:Pyr PTS  (periplasm) (ACGAptspp)
   Phosphoenolpyruvate [cytosol] + N-Acetyl-D-glucosamine [periplasm] → N-Acetyl-D-glucosamine 6-phosphate [cytosol] + Pyruvate [cytosol]
   Genes: YP_001388088.1 and YP_001388550.1

20. Adenine transport via proton symport (reversible) (periplasm) (ADEt2rpp)
   Adenine [periplasm] + H+ [periplasm] ⇌ Adenine [cytosol] + H+ [cytosol]
   Genes: YP_001388633.1

21. L-alanine transport in via sodium symport (periplasm) (ALAt4pp)
   L-Alanine [periplasm] + Sodium [periplasm] → L-Alanine [cytosol] + Sodium [cytosol]
   Genes: YP_001388634.1

22. L-arginine transport via ABC system (periplasm) (ARGabcpp), EC 3.6.3.21
   ATP [cytosol] + H2O [cytosol] + L-Arginine [periplasm] → ADP [cytosol] + L-Arginine [cytosol] + H+ [cytosol] + Phosphate [cytosol]
   Genes: YP_001387090.1 and YP_001388537.1

23. Arginine/agmatine antiport (periplasm) (ARGAGMt7pp)
   Agmatine [cytosol] + L-Arginine [periplasm] ⇌ L-Arginine [cytosol] + Agmatine [periplasm]
   Genes: YP_001386347.1

24. Arginine/ornithine antiporter (periplasm) (ARGORNt7pp)
   Ornithine [cytosol] + L-Arginine [periplasm] ⇌ L-Arginine [cytosol] + Ornithine [periplasm]
   Genes: YP_001387477.1

25. Arsenite transporter via sodium antiport (periplasm) (ASO3t4pp)
   Arsenite [cytosol] + Sodium [periplasm] → Sodium [cytosol] + Arsenite [periplasm]
   Genes: YP_001386689.1

26. Arsenite efflux via ATP hydrolysis (periplasm) (ASO3t8pp), EC 3.6.3.16
   Arsenite [cytosol] + ATP [cytosol] + H2O [cytosol] → ADP [cytosol] + H+ [cytosol] + Phosphate [cytosol] + Arsenite [periplasm]
   Genes: YP_001386454.1

27. Butyrate transport via proton symport, reversible (periplasm) (BUTt2rpp)
   Butyrate (n-C4:0) [periplasm] + H+ [periplasm] ⇌ Butyrate (n-C4:0) [cytosol] + H+ [cytosol]

28. Benzaldehyde transport in via proton symport (periplasm) (BZALt2pp)
   H+ [periplasm] + Benzaldehyde [periplasm] → H+ [cytosol] + Benzaldehyde [cytosol]

29. Calcium transport via ABC system (periplasm) (CA2abcpp), EC 3.6.3.8
   ATP [cytosol] + H2O [cytosol] + Calcium [periplasm] → ADP [cytosol] + Calcium [cytosol] + H+ [cytosol] + Phosphate [cytosol]
   Genes: YP_001387432.1

30. Cellobiose transport via PEPPyr PTS (CELBpts)
   Phosphoenolpyruvate [cytosol] + Cellobiose [extracellular space] → Pyruvate [cytosol] + 6pgg c [cytosol]
   Genes: (YP_001388088.1 and YP_001389084.1 and YP_001389160.1) or (YP_001388088.1 and YP_001389081.1 and YP_001389082.1 and YP_001389084.1 and YP_001389160.1)

31. CO2 transporter via diffusion (periplasm) (CO2tpp)
   CO2 [periplasm] ⇌ CO2 [cytosol]
   Genes: none (spontaneous)

32. Cytosine transport in via proton symport (periplasm) (CSNt2pp)
   Cytosine [periplasm] + H+ [periplasm] → Cytosine [cytosol] + H+ [cytosol]
   Genes: YP_001387863.1

33. D-arabinose transport via proton antiport (periplasm) (DARBt3ipp)
   H+ [periplasm] + D Arabinose [cytosol] → H+ [cytosol] + D Arabinose [periplasm]
   Genes: YP_001387489.1

34. 2-dehydro-3-deoxy-D-gluconate transport via proton symport, reversible (periplasm) (DDGLCNt2rpp)
   2-Dehydro-3-deoxy-D-gluconate [periplasm] + H+ [periplasm] ⇌ 2-Dehydro-3-deoxy-D-gluconate [cytosol] + H+ [cytosol]
   Genes: YP_001386202.1

35. Ethanol reversible transport via diffusion (periplasm) (ETOHtrpp)
   Ethanol [periplasm] ⇌ Ethanol [cytosol]
   Genes: none (spontaneous)

36. Iron (II) transport via ABC system (GTP) (periplasm) (FE2Gabcpp)
   GTP [cytosol] + H2O [cytosol] + Fe2+ [periplasm] → Fe2+ [cytosol] + GDP [cytosol] + H+ [cytosol] + Phosphate [cytosol]
   Genes: YP_001388714.1

37. Iron (III) transport via ABC system (GTP) (periplasm) (FE3Gabcpp)
   GTP [cytosol] + H2O [cytosol] + Fe3+ [periplasm] → Fe3+ [cytosol] + GDP [cytosol] + H+ [cytosol] + Phosphate [cytosol]
   Genes: YP_001388714.1

38. Enterochelin transport2 via ABC system periplasm (FEENTER2tpp)
   ATP [cytosol] + Enterochelin [cytosol] + H2O [cytosol] → ADP [cytosol] + H+ [cytosol] + Phosphate [cytosol] + Enterochelin [periplasm]
   Genes: YP_001387732.1

39. D-glucose transport via PEP:Pyr PTS (periplasm) (GLCptspp)
   Phosphoenolpyruvate [cytosol] + D-Glucose [periplasm] → D-Glucose 6-phosphate [cytosol] + Pyruvate [cytosol]
   Genes: YP_001386233.1 and YP_001388088.1

40. D-glucuronate transport via proton symport, reversible (periplasm) (GLCURt2rpp)
   D-Glucuronate [periplasm] + H+ [periplasm] ⇌ D-Glucuronate [cytosol] + H+ [cytosol]

41. 4-aminobutyrate/glutamate antiport (periplasm) (GLUABUTt7pp)
   4-Aminobutanoate [cytosol] + L-Glutamate [periplasm] ⇌ L-Glutamate [cytosol] + 4-Aminobutanoate [periplasm]
   Genes: YP_001388165.1

42. L-glutamate transport via proton symport, reversible (periplasm) (GLUt2rpp)
   L-Glutamate [periplasm] + H+ [periplasm] ⇌ L-Glutamate [cytosol] + H+ [cytosol]

43. Na+/glutamate symport (periplasm) (GLUt4pp)
   L-Glutamate [periplasm] + Sodium [periplasm] → L-Glutamate [cytosol] + Sodium [cytosol]
   Genes: YP_001386594.1

44. Glycerol transport via channel (periplasm) (GLYCtpp)
   Glycerol [cytosol] ⇌ Glycerol [periplasm]
   Genes: none (spontaneous)

45. Glycine transport in via sodium symport (periplasm) (GLYt4pp)
   Glycine [periplasm] + Sodium [periplasm] → Glycine [cytosol] + Sodium [cytosol]
   Genes: YP_001388634.1

46. Guanine transport in via proton symport (periplasm) (GUAt2pp)
   Guanine [periplasm] + H+ [periplasm] → Guanine [cytosol] + H+ [cytosol]
   Genes: YP_001388934.1

47. H2O transport via diffusion (periplasm) (H2Otpp)
   H2O [periplasm] ⇌ H2O [cytosol]
   Genes: none (spontaneous)

48. Hydrogen transport diffusion (periplasm) (H2tpp)
   H2 [periplasm] ⇌ H2 [cytosol]
   Genes: none (spontaneous)

49. Hypoxanthine transport in via proton symport (periplasm) (HXANt2pp)
   H+ [periplasm] + Hypoxanthine [periplasm] → H+ [cytosol] + Hypoxanthine [cytosol]
   Genes: YP_001388934.1

50. L-isoleucine reversible transport via proton symport (periplasm) (ILEt2rpp)
   H+ [periplasm] + L-Isoleucine [periplasm] ⇌ H+ [cytosol] + L-Isoleucine [cytosol]
   Genes: YP_001386743.1 or YP_001389018.1

51. L-alanyl-L-glutamate transport in via proton symport (periplasm) (LALALGLUtpp)
   L-alanine-L-glutamate [periplasm] + H+ [periplasm] → L-alanine-L-glutamate [cytosol] + H+ [cytosol]
   Genes: YP_001387434.1 or YP_001387563.1 or YP_001387951.1 or YP_001388035.1

52. L-leucine reversible transport via proton symport (periplasm) (LEUt2rpp)
   H+ [periplasm] + L-Leucine [periplasm] ⇌ H+ [cytosol] + L-Leucine [cytosol]
   Genes: YP_001386743.1 or YP_001389018.1

53. L-lysine transport via ABC system (periplasm) (LYSabcpp), EC 3.6.3.21
   ATP [cytosol] + H2O [cytosol] + L-Lysine [periplasm] → ADP [cytosol] + H+ [cytosol] + L-Lysine [cytosol] + Phosphate [cytosol]
   Genes: YP_001387090.1 and YP_001388537.1

54. Maltose transport via PEP:Pyr PTS (periplasm) (MALTptspp)
   Phosphoenolpyruvate [cytosol] + Maltose [periplasm] → Maltose 6'-phosphate [cytosol] + Pyruvate [cytosol]
   Genes: YP_001386233.1 and YP_001388088.1

55. Methanol reversible transport via diffusion (periplasm) (MEOHtrpp)
   Methanol [periplasm] ⇌ Methanol [cytosol]
   Genes: none (spontaneous)

56. Oxalate:Formate antiporter (periplasm) (OXFOt4pp)
   Formate [cytosol] + Oxalate [periplasm] ⇌ Oxalate [cytosol] + Formate [periplasm]
   Genes: YP_001387500.1

57. Phosphatidate transport via ABC system (n-C12:0, periplasm) (PA120abcpp)
   ATP [cytosol] + H2O [cytosol] + 1,2-didodecanoyl-sn-glycerol 3-phosphate [cytosol] → ADP [cytosol] + H+ [cytosol] + Phosphate [cytosol] + 1,2-didodecanoyl-sn-glycerol 3-phosphate [periplasm]
   Genes: YP_001386267.1 or YP_001387211.1 or YP_001387731.1 or YP_001387753.1

58. Phosphatidate transport via ABC system (n-C14:0, periplasm) (PA140abcpp)
   ATP [cytosol] + H2O [cytosol] + 1,2-ditetradecanoyl-sn-glycerol 3-phosphate [cytosol] → ADP [cytosol] + H+ [cytosol] + Phosphate [cytosol] + 1,2-ditetradecanoyl-sn-glycerol 3-phosphate [periplasm]
   Genes: YP_001386267.1 or YP_001387211.1 or YP_001387731.1 or YP_001387753.1

59. Phosphatidate transport via ABC system (n-C14:1, periplasm) (PA141abcpp)
   ATP [cytosol] + H2O [cytosol] + 1,2-ditetradec-7-enoyl-sn-glycerol 3-phosphate [cytosol] → ADP [cytosol] + H+ [cytosol] + Phosphate [cytosol] + 1,2-ditetradec-7-enoyl-sn-glycerol 3-phosphate [periplasm]
   Genes: YP_001386267.1 or YP_001387211.1 or YP_001387731.1 or YP_001387753.1

60. Phosphatidate transport via ABC system (n-C16:0, periplasm) (PA160abcpp)
   ATP [cytosol] + H2O [cytosol] + 1,2-dihexadecanoyl-sn-glycerol 3-phosphate [cytosol] → ADP [cytosol] + H+ [cytosol] + Phosphate [cytosol] + 1,2-dihexadecanoyl-sn-glycerol 3-phosphate [periplasm]
   Genes: YP_001386267.1 or YP_001387211.1 or YP_001387731.1 or YP_001387753.1

61. Phosphatidate transport via ABC system (n-C16:1, periplasm) (PA161abcpp)
   ATP [cytosol] + H2O [cytosol] + 1,2-dihexadec-9-enoyl-sn-glycerol 3-phosphate [cytosol] → ADP [cytosol] + H+ [cytosol] + Phosphate [cytosol] + 1,2-dihexadec-9-enoyl-sn-glycerol 3-phosphate [periplasm]
   Genes: YP_001386267.1 or YP_001387211.1 or YP_001387731.1 or YP_001387753.1

62. Phosphatidate transport via ABC system (n-C18:0, periplasm) (PA180abcpp)
   ATP [cytosol] + H2O [cytosol] + 1,2-dioctadecanoyl-sn-glycerol 3-phosphate [cytosol] → ADP [cytosol] + H+ [cytosol] + Phosphate [cytosol] + 1,2-dioctadecanoyl-sn-glycerol 3-phosphate [periplasm]
   Genes: YP_001386267.1 or YP_001387211.1 or YP_001387731.1 or YP_001387753.1

63. Phosphatidate transport via ABC system (n-C18:1, periplasm) (PA181abcpp)
   ATP [cytosol] + H2O [cytosol] + 1,2-dioctadec-11-enoyl-sn-glycerol 3-phosphate [cytosol] → ADP [cytosol] + H+ [cytosol] + Phosphate [cytosol] + 1,2-dioctadec-11-enoyl-sn-glycerol 3-phosphate [periplasm]
   Genes: YP_001386267.1 or YP_001387211.1 or YP_001387731.1 or YP_001387753.1

64. Phenylacetic acid transport via sodium symport MSF (PACt3)
   Sodium [periplasm] + Phenylacetic acid [periplasm] ⇌ Sodium [cytosol] + Phenylacetic acid [cytosol]

65. Phosphatidylethanolamine transport via ABC system (n-C12:0, periplasm) (PE120abcpp)
   ATP [cytosol] + H2O [cytosol] + Phosphatidylethanolamine (didodecanoyl, n-C12:0) [cytosol] → ADP [cytosol] + H+ [cytosol] + Phosphate [cytosol] + Phosphatidylethanolamine (didodecanoyl, n-C12:0) [periplasm]
   Genes: YP_001386267.1 or YP_001387211.1 or YP_001387731.1 or YP_001387753.1

66. Phosphatidylethanolamine transport via ABC system (n-C14:0, periplasm) (PE140abcpp)
   ATP [cytosol] + H2O [cytosol] + Phosphatidylethanolamine (ditetradecanoyl, n-C14:0) [cytosol] → ADP [cytosol] + H+ [cytosol] + Phosphate [cytosol] + Phosphatidylethanolamine (ditetradecanoyl, n-C14:0) [periplasm]
   Genes: YP_001386267.1 or YP_001387211.1 or YP_001387731.1 or YP_001387753.1

67. Phosphatidylethanolamine transport via ABC system (n-C14:1, periplasm) (PE141abcpp)
   ATP [cytosol] + H2O [cytosol] + Phosphatidylethanolamine (ditetradec-7-enoyl, n-C14:1) [cytosol] → ADP [cytosol] + H+ [cytosol] + Phosphate [cytosol] + Phosphatidylethanolamine (ditetradec-7-enoyl, n-C14:1) [periplasm]
   Genes: YP_001386267.1 or YP_001387211.1 or YP_001387731.1 or YP_001387753.1

68. Phosphatidylethanolamine transport via ABC system (n-C16:0, periplasm) (PE160abcpp)
   ATP [cytosol] + H2O [cytosol] + Phosphatidylethanolamine (dihexadecanoyl, n-C16:0) [cytosol] → ADP [cytosol] + H+ [cytosol] + Phosphate [cytosol] + Phosphatidylethanolamine (dihexadecanoyl, n-C16:0) [periplasm]
   Genes: YP_001386267.1 or YP_001387211.1 or YP_001387731.1 or YP_001387753.1

69. Phosphatidylethanolamine transport via ABC system (n-C16:1, periplasm) (PE161abcpp)
   ATP [cytosol] + H2O [cytosol] + Phosphatidylethanolamine (dihexadec-9enoyl, n-C16:1) [cytosol] → ADP [cytosol] + H+ [cytosol] + Phosphate [cytosol] + Phosphatidylethanolamine (dihexadec-9enoyl, n-C16:1) [periplasm]
   Genes: YP_001386267.1 or YP_001387211.1 or YP_001387731.1 or YP_001387753.1

70. Phosphatidylethanolamine transport via ABC system (n-C18:0, periplasm) (PE180abcpp)
   ATP [cytosol] + H2O [cytosol] + Phosphatidylethanolamine (dioctadecanoyl, n-C18:0) [cytosol] → ADP [cytosol] + H+ [cytosol] + Phosphate [cytosol] + Phosphatidylethanolamine (dioctadecanoyl, n-C18:0) [periplasm]
   Genes: YP_001386267.1 or YP_001387211.1 or YP_001387731.1 or YP_001387753.1

71. Phosphatidylethanolamine transport via ABC system (n-C18:1, periplasm) (PE181abcpp)
   ATP [cytosol] + H2O [cytosol] + Phosphatidylethanolamine (dioctadec-11-enoyl, n-C18:1) [cytosol] → ADP [cytosol] + H+ [cytosol] + Phosphate [cytosol] + Phosphatidylethanolamine (dioctadec-11-enoyl, n-C18:1) [periplasm]
   Genes: YP_001386267.1 or YP_001387211.1 or YP_001387731.1 or YP_001387753.1

72. Phosphatidylglycerol transport via ABC system (n-C12:0, periplasm) (PG120abcpp)
   ATP [cytosol] + H2O [cytosol] + Phosphatidylglycerol (didodecanoyl, n-C12:0) [cytosol] → ADP [cytosol] + H+ [cytosol] + Phosphate [cytosol] + Phosphatidylglycerol (didodecanoyl, n-C12:0) [periplasm]
   Genes: YP_001386267.1 or YP_001387211.1 or YP_001387731.1 or YP_001387753.1

73. Phosphatidylglycerol transport via ABC system (n-C14:0, periplasm) (PG140abcpp)
   ATP [cytosol] + H2O [cytosol] + Phosphatidylglycerol (ditetradecanoyl, n-C14:0) [cytosol] → ADP [cytosol] + H+ [cytosol] + Phosphate [cytosol] + Phosphatidylglycerol (ditetradecanoyl, n-C14:0) [periplasm]
   Genes: YP_001386267.1 or YP_001387211.1 or YP_001387731.1 or YP_001387753.1

74. Phosphatidylglycerol transport via ABC system (n-C14:1, periplasm) (PG141abcpp)
   ATP [cytosol] + H2O [cytosol] + Phosphatidylglycerol (ditetradec-7-enoyl, n-C14:1) [cytosol] → ADP [cytosol] + H+ [cytosol] + Phosphate [cytosol] + Phosphatidylglycerol (ditetradec-7-enoyl, n-C14:1) [periplasm]
   Genes: YP_001386267.1 or YP_001387211.1 or YP_001387731.1 or YP_001387753.1

75. Phosphatidylglycerol transport via ABC system (n-C16:0, periplasm) (PG160abcpp)
   ATP [cytosol] + H2O [cytosol] + Phosphatidylglycerol (dihexadecanoyl, n-C16:0) [cytosol] → ADP [cytosol] + H+ [cytosol] + Phosphate [cytosol] + Phosphatidylglycerol (dihexadecanoyl, n-C16:0) [periplasm]
   Genes: YP_001386267.1 or YP_001387211.1 or YP_001387731.1 or YP_001387753.1

76. Phosphatidylglycerol transport via ABC system (n-C16:1, periplasm) (PG161abcpp)
   ATP [cytosol] + H2O [cytosol] + Phosphatidylglycerol (dihexadec-9-enoyl, n-C16:1) [cytosol] → ADP [cytosol] + H+ [cytosol] + Phosphate [cytosol] + Phosphatidylglycerol (dihexadec-9-enoyl, n-C16:1) [periplasm]
   Genes: YP_001386267.1 or YP_001387211.1 or YP_001387731.1 or YP_001387753.1

77. Phosphatidylglycerol transport via ABC system (n-C18:0, periplasm) (PG180abcpp)
   ATP [cytosol] + H2O [cytosol] + Phosphatidylglycerol (dioctadecanoyl, n-C18:0) [cytosol] → ADP [cytosol] + H+ [cytosol] + Phosphate [cytosol] + Phosphatidylglycerol (dioctadecanoyl, n-C18:0) [periplasm]
   Genes: YP_001386267.1 or YP_001387211.1 or YP_001387731.1 or YP_001387753.1

78. Phosphatidylglycerol transport via ABC system (n-C18:1, periplasm) (PG181abcpp)
   ATP [cytosol] + H2O [cytosol] + Phosphatidylglycerol (dioctadec-11-enoyl, n-C18:1) [cytosol] → ADP [cytosol] + H+ [cytosol] + Phosphate [cytosol] + Phosphatidylglycerol (dioctadec-11-enoyl, n-C18:1) [periplasm]
   Genes: YP_001386267.1 or YP_001387211.1 or YP_001387731.1 or YP_001387753.1

79. Phosphatidylglycerophosphate transport via ABC system (n-C12:0, periplasm) (PGP120abcpp)
   ATP [cytosol] + H2O [cytosol] + Phosphatidylglycerophosphate (didodecanoyl, n-C12:0) [cytosol] → ADP [cytosol] + H+ [cytosol] + Phosphate [cytosol] + Phosphatidylglycerophosphate (didodecanoyl, n-C12:0) [periplasm]
   Genes: YP_001386267.1 or YP_001387211.1 or YP_001387731.1 or YP_001387753.1

80. Phosphatidylglycerophosphate transport via ABC system (n-C14:0, periplasm) (PGP140abcpp)
   ATP [cytosol] + H2O [cytosol] + Phosphatidylglycerophosphate (ditetradecanoyl, n-C14:0) [cytosol] → ADP [cytosol] + H+ [cytosol] + Phosphate [cytosol] + Phosphatidylglycerophosphate (ditetradecanoyl, n-C14:0) [periplasm]
   Genes: YP_001386267.1 or YP_001387211.1 or YP_001387731.1 or YP_001387753.1

81. Phosphatidylglycerophosphate transport via ABC system (n-C16:0, periplasm) (PGP160abcpp)
   ATP [cytosol] + H2O [cytosol] + Phosphatidylglycerophosphate (dihexadecanoyl, n-C16:0) [cytosol] → ADP [cytosol] + H+ [cytosol] + Phosphate [cytosol] + Phosphatidylglycerophosphate (dihexadecanoyl, n-C16:0) [periplasm]
   Genes: YP_001386267.1 or YP_001387211.1 or YP_001387731.1 or YP_001387753.1

82. Phosphatidylglycerophosphate transport via ABC system (n-C16:1, periplasm) (PGP161abcpp)
   ATP [cytosol] + H2O [cytosol] + Phosphatidylglycerophosphate (dihexadec-9-enoyl, n-C16:1) [cytosol] → ADP [cytosol] + H+ [cytosol] + Phosphate [cytosol] + Phosphatidylglycerophosphate (dihexadec-9-enoyl, n-C16:1) [periplasm]
   Genes: YP_001386267.1 or YP_001387211.1 or YP_001387731.1 or YP_001387753.1

83. Phosphatidylglycerophosphate transport via ABC system (n-C18:0, periplasm) (PGP180abcpp)
   ATP [cytosol] + H2O [cytosol] + Phosphatidylglycerophosphate (dioctadecanoyl, n-C18:0) [cytosol] → ADP [cytosol] + H+ [cytosol] + Phosphate [cytosol] + Phosphatidylglycerophosphate (dioctadecanoyl, n-C18:0) [periplasm]
   Genes: YP_001386267.1 or YP_001387211.1 or YP_001387731.1 or YP_001387753.1

84. Phosphatidylglycerophosphate transport via ABC system (n-C18:1, periplasm) (PGP181abcpp)
   ATP [cytosol] + H2O [cytosol] + Phosphatidylglycerophosphate (dioctadec-11-enoyl, n-C18:1) [cytosol] → ADP [cytosol] + H+ [cytosol] + Phosphate [cytosol] + Phosphatidylglycerophosphate (dioctadec-11-enoyl, n-C18:1) [periplasm]
   Genes: YP_001386267.1 or YP_001387211.1 or YP_001387731.1 or YP_001387753.1

85. Protoheme transport via ABC system (periplasm) (PHEMEabcpp), EC 3.6.3.41
   ATP [cytosol] + H2O [cytosol] + Protoheme [cytosol] → ADP [cytosol] + H+ [cytosol] + Phosphate [cytosol] + Protoheme [periplasm]
   Genes: YP_001388792.1 and YP_001388796.1 and YP_001388797.1

86. H+/Propionate symporter (periplasm) (PPAt2pp)
   H+ [periplasm] + Propionate (n-C3:0) [periplasm] → H+ [cytosol] + Propionate (n-C3:0) [cytosol]

87. Putrescine transport via ABC system (periplasm) (PTRCabcpp), EC 3.6.3.31
   ATP [cytosol] + H2O [cytosol] + Putrescine [periplasm] → ADP [cytosol] + H+ [cytosol] + Phosphate [cytosol] + Putrescine [cytosol]
   Genes: YP_001386887.1

88. Salmochelin S4 transport via ABC system periplasm (SALCHS4abcpp)
   ATP [cytosol] + H2O [cytosol] + Salmochelin-S4 [cytosol] → ADP [cytosol] + H+ [cytosol] + Phosphate [cytosol] + Salmochelin-S4 [periplasm]
   Genes: YP_001387732.1

89. Salicin transport via PEPPyr  periplasm (SALCptspp)
   Phosphoenolpyruvate [cytosol] + Salicin [periplasm] → Pyruvate [cytosol] + Salicin 6-phosphate [cytosol]

90. L-serine via sodium symport (periplasm) (SERt4pp)
   Sodium [periplasm] + L-Serine [periplasm] → Sodium [cytosol] + L-Serine [cytosol]
   Genes: YP_001388994.1 or YP_001389131.1

91. L-threonine reversible transport via proton symport (periplasm) (THRt2rpp)
   H+ [periplasm] + L-Threonine [periplasm] ⇌ H+ [cytosol] + L-Threonine [cytosol]

92. L-threonine  via sodium symport (periplasm) (THRt4pp)
   Sodium [periplasm] + L-Threonine [periplasm] → Sodium [cytosol] + L-Threonine [cytosol]
   Genes: YP_001388994.1 or YP_001389131.1

93. Trehalose transport via PEP:Pyr PTS (periplasm) (TREptspp), EC 2.7.1.69
   Phosphoenolpyruvate [cytosol] + Trehalose [periplasm] → Pyruvate [cytosol] + Alpha,alpha'-Trehalose 6-phosphate [cytosol]
   Genes: YP_001386233.1 and YP_001387787.1 and YP_001388088.1

94. UHBZ1t LPAREN pp RPAREN (UHBZ1t_pp)
   H+ [periplasm] + 4-Hydroxybenzoate [periplasm] ⇌ 4-Hydroxybenzoate [cytosol] + H+ [cytosol]

95. L-valine reversible transport via proton symport (periplasm) (VALt2rpp)
   H+ [periplasm] + L-Valine [periplasm] ⇌ H+ [cytosol] + L-Valine [cytosol]
   Genes: YP_001386743.1 or YP_001389018.1

96. Arsenate reversible transport via symport (periplasm) (ASO4rt2rpp)
   H+ [periplasm] + Arsenate [periplasm] ⇌ Arsenate [cytosol] + H+ [cytosol]

97. Arsenate transporter via sodium antiport (periplasm) (ASO4t4pp)
   Arsenate [cytosol] + Sodium [periplasm] → Sodium [cytosol] + Arsenate [periplasm]
   Genes: YP_001386689.1

98. L-cysteine uptake via ABC system (periplasm) (CYSabcpp), EC 3.6.3.21
   ATP [cytosol] + H2O [cytosol] + L-Cysteine [periplasm] → ADP [cytosol] + L-Cysteine [cytosol] + H+ [cytosol] + Phosphate [cytosol]
   Genes: YP_001386371.1 and YP_001387090.1 and YP_001387091.1

99. L-cysteine export via facilitated transport (CYStpp)
   L-Cysteine [cytosol] → L-Cysteine [periplasm]
   Genes: YP_001387077.1

100. Glutathione export via ABC system (cytoplasm to periplasm) (GTHRDabc2pp)
   ATP [cytosol] + Reduced glutathione [cytosol] + H2O [cytosol] → ADP [cytosol] + H+ [cytosol] + Phosphate [cytosol] + Reduced glutathione [periplasm]

101. Reduced glutathione via ABC system (periplasm) (GTHRDabcpp)
   ATP [cytosol] + H2O [cytosol] + Reduced glutathione [periplasm] → ADP [cytosol] + Reduced glutathione [cytosol] + H+ [cytosol] + Phosphate [cytosol]
   Genes: YP_001387132.1 and YP_001387133.1 and YP_001387256.1 and YP_001387555.1

Genes: YP_001388548.1, YP_001388088.1, YP_001388550.1, YP_001388633.1, YP_001388634.1, YP_001387090.1, YP_001388537.1, YP_001386347.1, YP_001387477.1, YP_001386689.1, YP_001386454.1, YP_001387432.1, YP_001389084.1, YP_001389160.1, YP_001389081.1, YP_001389082.1, YP_001387863.1, YP_001386371.1, YP_001387091.1, YP_001387077.1, YP_001387489.1, YP_001386202.1, YP_001388714.1, YP_001387732.1, YP_001386233.1, YP_001388165.1, YP_001386594.1, YP_001387132.1, YP_001387133.1, YP_001387256.1, YP_001387555.1, YP_001388934.1, YP_001386743.1, YP_001389018.1, YP_001387434.1, YP_001387563.1, YP_001387951.1, YP_001388035.1, YP_001387500.1, YP_001386267.1, YP_001387211.1, YP_001387731.1, YP_001387753.1, YP_001388792.1, YP_001388796.1, YP_001388797.1, YP_001386887.1, YP_001388994.1, YP_001389131.1, YP_001387787.1